D-glucarate degradation II in an organism or community that the file does not name
Subsystem of bin_197 (David-Lee86/min-com-choc), a genome-scale metabolic model of an organism or community that the file does not name. It holds 3 reactions and 1 gene.

1. D-Glucarate hydro-lyase (GLUCARDEHYDRA-RXN)
   D-glucarate => 5-dehydro-4-deoxy-D-glucarate + H2O  (cytosol)
   Genes: bin_197_contig1_40489_41463_+

2. 5-Dehydro-4-deoxy-D-glucarate hydro-lyase (decarboxylating) (4.2.1.41-RXN)
   H+ + 5-dehydro-4-deoxy-D-glucarate => CO2 + H2O + 2,5-dioxopentanoate  (cytosol)

3. 2,5-dioxopentanoate:NADP+ 5-oxidoreductase (25-DIOXOVALERATE-DEHYDROGENASE-RXN)
   2,5-dioxopentanoate + H2O + NADP+ => 2-oxoglutarate + NADPH + 2 H+  (cytosol)